A KEGG organism pathway
Organism: Shewanella baltica OS223 (Prokaryotes > Bacteria > other Gammaproteobacteria > Shewanella)
The steps and any description are KEGG's general ones. This genome's genes are matched to them by orthology.

Reaction sequence 1
1. D-Glucose 1-phosphate => dTDP-glucose. dTTP + D-Glucose 1-phosphate <=> Diphosphate + dTDP-glucose (R02328, EC 2.7.7.24). Catalysed by glucose-1-phosphate thymidylyltransferase: Sbal223_1473.
2. dTDP-glucose => dTDP-4-oxo-6-deoxy-D-glucose. dTDP-glucose <=> dTDP-4-oxo-6-deoxy-D-glucose + H2O (R06513, EC 4.2.1.46). Catalysed by dTDP-glucose 4,6-dehydratase: Sbal223_1472.
3. dTDP-4-oxo-6-deoxy-D-glucose <=> dTDP-4-dehydro-beta-L-rhamnose (R06514, EC 5.1.3.13). Catalysed by dTDP-4-dehydrorhamnose 3,5-epimerase: Sbal223_1494.
4. dTDP-4-dehydro-beta-L-rhamnose => dTDP-L-rhamnose. dTDP-L-rhamnose + NADP+ <=> dTDP-4-dehydro-beta-L-rhamnose + NADPH + H+ (R02777, EC 1.1.1.133). Catalysed by dTDP-4-dehydrorhamnose reductase: Sbal223_2879.

Compounds on the reference map, across all species
D-Glucose 1-phosphate; dTDP-4-dehydro-beta-L-rhamnose; dTDP-glucose; dTDP-6-deoxy-beta-L-talose; dTDP-L-rhamnose; dTDP-4-amino-4,6-dideoxy-D-glucose; dTDP-D-glucuronate; dTDP-3,4-dioxo-2,6-dideoxy-D-glucose; dTDP-D-fucose; dTDP-4-dimethylamino-4,6-dideoxy-5-C-methyl-D-allose; dTDP-4-oxo-5-C-methyl-L-rhamnose; dTDP-4-amino-4,6-dideoxy-5-C-methyl-D-allose; dTDP-4-oxo-6-deoxy-D-glucose; dTDP-3-oxo-6-deoxy-D-glucose; dTDP-3-oxo-4,6-dideoxy-D-glucose; dTDP-3-amino-3,4,6-trideoxy-D-glucose; dTDP-D-desosamine; dTDP-6-deoxy-D-allose; dTDP-3-methyl-4-oxo-2,6-dideoxy-L-allose; dTDP-L-mycarose; Maltol; dTDP-L-megosamine; dTDP-L-olivose; dTDP-L-oleandrose; dTDP-4-oxo-2,6-dideoxy-D-glucose; dTDP-3-amino-3,6-dideoxy-D-glucose; dTDP-4-oxo-6-deoxy-D-allose; dTDP-4-oxo-2,6-dideoxy-L-mannose; dTDP-4-oxo-2,6-dideoxy-D-allose; dTDP-D-mycaminose; dTDP-3-amino-2,3,6-trideoxy-4-keto-D-glucose; dTDP-5-dimethyl-L-lyxose; dTDP-3-oxo-2,6-dideoxy-D-glucose; dTDP-2,6-dideoxy-D-kanosamine; dTDP-D-angolosamine; dTDP-4-oxo-2,3,6-trideoxy-D-glucose; dTDP-4-amino-2,3,4,6-tetradeoxy-D-glucose; dTDP-D-forosamine; dTDP-3-methyl-4-oxo-2,6-dideoxy-D-glucose; dTDP-3-amino-3,6-dideoxy-alpha-D-galactopyranose; dTDP-3-dimethylamino-3,6-dideoxy-alpha-D-galactopyranose; dTDP-3-dehydro-6-deoxy-alpha-D-galactopyranose; dTDP-3-acetamido-3,6-dideoxy-alpha-D-galactopyranose; dTDP-alpha-D-fucofuranose; dTDP-3-O-methyl-4-oxo-2,6-dideoxy-L-mannose; dTDP-3-N,N-dimethylamino-2,3,6-trideoxy-4-keto-D-glucose; dTDP-3-N,N-dimethylamino-4-oxo-2,3,6-trideoxy-L-allose; dTDP-4-hydroxyamino-4,6-dideoxy-alpha-D-glucose; dTDP-4-deoxy-4-thio-alpha-D-digitoxose; dTDP-3-O-methyl-beta-L-rhamnose; dTDP-4-oxo-alpha-D-xylose; dTDP-4-oxo-2-deoxy-alpha-D-pentos-2-ene; dTDP-4-oxo-2-deoxy-beta-L-xylose; dTDP-4-amino-2,4-dideoxy-beta-L-xylose; dTDP-4-methylamino-2,4-dideoxy-beta-L-xylose; dTDP-4-ethylamino-3-O-methyl-2,4-dideoxy-L-threo-pentopyranose; dTDP-3-methyl-4-oxo-alpha-D-ribopyranose; dTDP-madurosamine

The pathway described above: Polyketide sugar unit biosynthesis - Shewanella baltica OS223
KEGG pathway sbp00523
Class: Metabolism > Metabolism of terpenoids and polyketides

Modules complete in this genome
- dTDP-L-Rha biosynthesis, Glc-1P => dTDP-L-Rha (M00793)

Related pathways
- Novobiocin biosynthesis; Amino sugar and nucleotide sugar metabolism; Streptomycin biosynthesis
